Starch and sucrose metabolism in Rhodococcus equi (strain 103S)
Subsystem of Path2Models BMID000000141792, a genome-scale metabolic model of Rhodococcus equi (strain 103S). It holds 23 reactions and 38 genes.
The model assigns no subsystems; reactions are grouped by the KEGG pathway of their KEGG reaction, so a group may be only a fragment of its pathway. Arrows are two-way because the pipeline did not curate directions.

- beta-D-fructofuranose 6-phosphate(2-) ⇌ alpha-D-glucose 6-phosphate(2-) in the intracellular. alpha-D-Glucose 6-phosphate ketol-isomerase (EC 5.3.1.9), encoded by REQ_11290 or MetaCyc_GHKP_1089_MONOMER.
- alpha-D-glucose 6-phosphate(2-) ⇌ alpha-D-glucose 1-phosphate(2-) in the intracellular. alpha-D-Glucose 1-phosphate 1,6-phosphomutase (EC 5.4.2.10, 5.4.2.2, 5.4.2.5, 5.4.2.6, 5.4.2.8), encoded by REQ_32340 or MetaCyc_GHKP_3125_MONOMER.
- H(+) + diphosphate(3-) + UDP-D-glucose(2-) ⇌ H(+) + UTP (3-) + alpha-D-glucose 1-phosphate(2-) in the intracellular. UTP:alpha-D-glucose-1-phosphate uridylyltransferase (EC 2.7.7.9), encoded by REQ_11740 or MetaCyc_GHKP_1133_MONOMER or MetaCyc_GHKP_3866_MONOMER.
- H(+) + ATP + alpha-D-glucose 1-phosphate(2-) ⇌ diphosphate(3-) + ADP-D-glucose in the intracellular. ATP:alpha-D-glucose-1-phosphate adenylyltransferase (EC 2.7.7.27), encoded by REQ_14440 or MetaCyc_GHKP_1387_MONOMER.
- linear maltodextrin + ADP ⇌ ADP-D-glucose + linear maltodextrin in the intracellular. ADP-glucose:1,4-alpha-D-glucan 4-alpha-D-glucosyltransferase (EC 2.4.1.21), encoded by REQ_14430.
- UDP + linear maltodextrin ⇌ UDP-D-glucose(2-) + linear maltodextrin in the intracellular. UDP-glucose:glycogen 4-alpha-D-glucosyltransferase (EC 2.4.1.11), encoded by REQ_31760.
- linear maltodextrin ⇌ starch in the intracellular. 1,4-alpha-D-Glucan:1,4-alpha-D-glucan 6-alpha-D-(1,4-alpha-D-glucano)-transferase (EC 2.4.1.18), encoded by REQ_17740 or REQ_31750.
- linear maltodextrin + alpha-D-glucose 1-phosphate(2-) ⇌ starch + phosphate in the intracellular. 1,4-alpha-D-Glucan:orthophosphate alpha-D-glucosyltransferase (EC 2.4.1.1), encoded by REQ_17760.
- alpha,alpha-trehalose ⇌ starch in the intracellular. R09995, encoded by REQ_27400 or REQ_27410 or REQ_27430.
- linear maltodextrin + phosphate ⇌ alpha-maltose 1-phosphate + linear maltodextrin in the intracellular. alpha-maltose 1-phosphate:(1->4)-alpha-D-glucan 4-alpha-D-maltosyltransferase (EC 2.4.99.16), encoded by REQ_17750.
- maltose ⇌ D-glucopyranose + linear maltodextrin in the intracellular. 1,4-alpha-D-Glucan:1,4-alpha-D-glucan 4-alpha-D-glycosyltransferase (EC 2.4.1.25), encoded by REQ_30180.
- H2O + UDP-D-glucose(2-) + 2 NAD(+) ⇌ 3 H(+) + 2 NADH(2-) + UDP-alpha-D-glucuronate(3-) in the intracellular. UDP-glucose:NAD+ 6-oxidoreductase (EC 1.1.1.22), encoded by REQ_25580 or REQ_40650 or MetaCyc_GHKP_2472_MONOMER or MetaCyc_GHKP_3936_MONOMER.
- H(+) + UDP + alpha,alpha-trehalose 6-phosphate(2-) ⇌ alpha-D-glucose 6-phosphate(2-) + UDP-D-glucose(2-) in the intracellular. UDPglucose:D-glucose-6-phosphate 1-alpha-D-glucosyltransferase (EC 2.4.1.15), encoded by REQ_07530 or REQ_09440 or MetaCyc_GHKP_724_MONOMER or MetaCyc_GHKP_913_MONOMER.
- H(+) + alpha-D-glucose 6-phosphate(2-) + ADP ⇌ ATP + alpha-D-glucose in the intracellular. ATP:alpha-D-glucose 6-phosphotransferase (EC 2.7.1.1, 2.7.1.2), encoded by REQ_28090 or REQ_41200 or REQ_20280.
- sucrose + H2O ⇌ beta-D-fructofuranose + alpha-D-glucose in the intracellular. sucrose alpha-glucohydrolase (EC 3.2.1.20, 3.2.1.21, 3.2.1.22, 3.2.1.26, 3.2.1.48), encoded by REQ_30180 or MetaCyc_GHKP_3359_MONOMER.
- H2O + D-glucoside ⇌ a primary alcohol + alpha-D-glucose in the intracellular. D-Glucoside glucohydrolase (EC 3.2.1.21), encoded by REQ_10460 or REQ_26810.
- maltose + H2O ⇌ 2 alpha-D-glucose in the intracellular. maltose glucohydrolase (EC 3.2.1.20), encoded by REQ_30180.
- H2O + alpha-D-glucose 6-phosphate(2-) ⇌ phosphate + alpha-D-glucose in the intracellular. alpha-D-Glucose 6-phosphate phosphohydrolase (EC 3.1.3.9), encoded by REQ_20280 or REQ_28090 or REQ_41200.
- H(+) + ADP + beta-D-fructofuranose 6-phosphate(2-) ⇌ beta-D-fructofuranose + ATP in the intracellular. ATP:D-fructose 6-phosphotransferase (EC 2.7.1.1, 2.7.1.4), encoded by REQ_09910 or MetaCyc_GHKP_955_MONOMER.
- H2O + cellobiose ⇌ 2 beta-D-glucose in the intracellular. cellobiose glucohydrolase (EC 3.2.1.21), encoded by REQ_10460 or REQ_26810.
- H2O + Cellulose ⇌ beta-D-glucose + Cellulose in the intracellular. 1,4-beta-D-Glucan glucohydrolase (EC 3.2.1.21), encoded by REQ_10460 or REQ_26810.
- H2O + alpha,alpha-trehalose 6-phosphate(2-) ⇌ alpha,alpha-trehalose + phosphate in the intracellular. Trehalose-6-phosphate phosphohydrolase (EC 3.1.3.12), encoded by MetaCyc_GHKP_621_MONOMER or MetaCyc_GHKP_2418_MONOMER.
- beta-D-glucose 1-phosphate(2-) ⇌ beta-D-glucose 6-phosphate(2-) in the intracellular. beta-D-Glucose 1-phosphate 1,6-phosphomutase (EC 5.4.2.6), encoded by MetaCyc_GHKP_2312_MONOMER.